Biosynthesis of cofactors - Thermococcus aggregans
KEGG pathway tagg01240
Organism: Thermococcus aggregans (Prokaryotes > Archaea > Methanobacteriota > Thermococcus)
Projected from a reference pathway through KEGG orthologs, so not all of it need apply to this organism.
Only part of this genome's gene assignments is listed here.
Class: Pathway map

Pyrimidine ribonucleotide biosynthesis, UMP => UDP/UTP,CDP/CTP (module M00052, complete in this genome)
1) UMP <=> UDP. ATP + UMP <=> ADP + UDP (R00158, EC 2.7.4.22). Catalysed by uridylate kinase: pyrH (NF865_03945).
2) UDP <=> UTP. ATP + UDP <=> ADP + UTP (R00156, EC 2.7.4.6). Catalysed by nucleoside-diphosphate kinase: ndk (NF865_08600).
3) UTP => CTP. ATP + UTP + Ammonia <=> ADP + Orthophosphate + CTP (R00571, EC 6.3.4.2). Catalysed by CTP synthase: pyrG (NF865_04150). Alternatively: ATP + UTP + L-Glutamine + H2O <=> ADP + Orthophosphate + CTP + L-Glutamate (R00573, EC 6.3.4.2). Catalysed by CTP synthase: pyrG.
4) CTP <=> CDP. ATP + CDP <=> ADP + CTP (R00570, EC 2.7.4.6). Catalysed by nucleoside-diphosphate kinase: ndk.

Adenine ribonucleotide biosynthesis, IMP => ADP,ATP (module M00049, complete in this genome)
1) IMP => N6-(1,2-Dicarboxyethyl)-AMP. Reaction R01135.
2) N6-(1,2-Dicarboxyethyl)-AMP => AMP. N6-(1,2-Dicarboxyethyl)-AMP <=> Fumarate + AMP (R01083, EC 4.3.2.2). Catalysed by adenylosuccinate lyase: purB (NF865_08340).
3) AMP => ADP. ATP + AMP <=> 2 ADP (R00127, EC 2.7.4.3). Catalysed by adenylate kinase: NF865_08825; adenylate kinase: NF865_07075.
4) ADP => ATP. ATP + NDP <=> ADP + Nucleoside triphosphate (R00331, EC 2.7.4.6). Catalysed by nucleoside-diphosphate kinase: ndk.

Further reactions
* Aminoimidazole ribotide => 4-Amino-2-methyl-5-(phosphooxymethyl)pyrimidine. Aminoimidazole ribotide + S-Adenosyl-L-methionine <=> 4-Amino-2-methyl-5-(phosphooxymethyl)pyrimidine + 5'-Deoxyadenosine + L-Methionine + Formate + CO (R03472, EC 4.1.99.17). Catalysed by phosphomethylpyrimidine synthase: thiC (NF865_01725).
* 4-Amino-5-hydroxymethyl-2-methylpyrimidine diphosphate + 2-(2-Carboxy-4-methylthiazol-5-yl)ethyl phosphate => Thiamin monophosphate. 4-Amino-5-hydroxymethyl-2-methylpyrimidine diphosphate + 2-(2-Carboxy-4-methylthiazol-5-yl)ethyl phosphate <=> Thiamin monophosphate + Diphosphate + CO2 (R10712, EC 2.5.1.3). Catalysed by thiamine-phosphate pyrophosphorylase: thiE (NF865_00390).
* Cob(II)yrinate a,c diamide => Adenosyl cobyrinate a,c diamide. 2 ATP + 2 Cob(II)yrinate a,c diamide + [Reduced NADPH---hemoprotein reductase] <=> 2 Triphosphate + 2 Adenosyl cobyrinate a,c diamide + [Oxidized NADPH---hemoprotein reductase] (R12184, EC 2.5.1.17). Catalysed by cob(I)alamin adenosyltransferase: cobO (NF865_10150).
* Quinolinate => Nicotinate D-ribonucleotide. Nicotinate D-ribonucleotide + Diphosphate + CO2 <=> Quinolinate + 5-Phospho-alpha-D-ribose 1-diphosphate (R03348, EC 2.4.2.19). Catalysed by nicotinate-nucleotide pyrophosphorylase (carboxylating): nadC (NF865_01700).
* 6-(Hydroxymethyl)-7,8-dihydropterin => Dihydropteroate. 6-(Hydroxymethyl)-7,8-dihydropterin + 4-Aminobenzoate <=> Dihydropteroate + H2O (R03066, EC 2.5.1.15). Catalysed by dihydropteroate synthase: folP (NF865_09685).
* 6-Hydroxymethyl-7,8-dihydropterin diphosphate => Dihydropteroate. 6-Hydroxymethyl-7,8-dihydropterin diphosphate + 4-Aminobenzoate <=> Diphosphate + Dihydropteroate (R03067, EC 2.5.1.15). Catalysed by dihydropteroate synthase: folP.
* D-Glucose 1-phosphate => UDP-glucose. UTP + D-Glucose 1-phosphate <=> Diphosphate + UDP-glucose (R00289, EC 2.7.7.9). Catalysed by UTP--glucose-1-phosphate uridylyltransferase: galU (NF865_02230).
* 3-Methyl-2-oxobutanoic acid => 2-Dehydropantoate. 5,10-Methylenetetrahydrofolate + 3-Methyl-2-oxobutanoic acid + H2O <=> Tetrahydrofolate + 2-Dehydropantoate (R01226, EC 2.1.2.11). Catalysed by 3-methyl-2-oxobutanoate hydroxymethyltransferase: panB (NF865_04925).
* Pantetheine 4'-phosphate => Dephospho-CoA. ATP + Pantetheine 4'-phosphate <=> Diphosphate + Dephospho-CoA (R03035, EC 2.7.7.3). Catalysed by pantetheine-phosphate adenylyltransferase: NF865_03180.
* Carbamoyl phosphate => N-Carbamoyl-L-aspartate. Carbamoyl phosphate + L-Aspartate <=> Orthophosphate + N-Carbamoyl-L-aspartate (R01397, EC 2.1.3.2). Catalysed by aspartate carbamoyltransferase catalytic subunit: pyrB (NF865_00460); aspartate carbamoyltransferase regulatory subunit: pyrI (NF865_00465).
* Orotate + 5-Phospho-alpha-D-ribose 1-diphosphate => Orotidine 5'-phosphate. Orotidine 5'-phosphate + Diphosphate <=> Orotate + 5-Phospho-alpha-D-ribose 1-diphosphate (R01870, EC 2.4.2.10). Catalysed by orotate phosphoribosyltransferase: pyrE (NF865_00455).
* Orotidine 5'-phosphate => UMP. Orotidine 5'-phosphate <=> UMP + CO2 (R00965, EC 4.1.1.23). Catalysed by orotidine-5'-phosphate decarboxylase: pyrF (NF865_00485).
* L-Tyrosine => Tyramine. L-Tyrosine <=> Tyramine + CO2 (R00736, EC 4.1.1.25). Catalysed by tyrosine decarboxylase / aspartate 1-decarboxylase: mfnA (NF865_00760).
* Iminoaspartate => Quinolinate. Quinolinate + 2 H2O + Orthophosphate <=> Iminoaspartate + Glycerone phosphate (R04292, EC 2.5.1.72). Catalysed by quinolinate synthase: nadA (NF865_01690).
* L-Aspartate => beta-Alanine. L-Aspartate <=> beta-Alanine + CO2 (R00489, EC 4.1.1.11). Catalysed by tyrosine decarboxylase / aspartate 1-decarboxylase: mfnA.
* GTP => (8S)-3',8-Cyclo-7,8-dihydroguanosine 5'-triphosphate. GTP + S-Adenosyl-L-methionine + Reduced acceptor <=> (8S)-3',8-Cyclo-7,8-dihydroguanosine 5'-triphosphate + 5'-Deoxyadenosine + L-Methionine + Acceptor (R09394, EC 4.1.99.22). Catalysed by GTP 3',8-cyclase: moaA (NF865_06155).
* (8S)-3',8-Cyclo-7,8-dihydroguanosine 5'-triphosphate => Precursor Z. (8S)-3',8-Cyclo-7,8-dihydroguanosine 5'-triphosphate + H2O <=> Precursor Z + Diphosphate (R11372, EC 4.6.1.17). Catalysed by cyclic pyranopterin monophosphate synthase: moaC (NF865_04980).
* D-Ribose 5-phosphate + D-Glyceraldehyde 3-phosphate + L-Glutamine => Pyridoxal phosphate. D-Ribose 5-phosphate + D-Glyceraldehyde 3-phosphate + L-Glutamine <=> Pyridoxal phosphate + L-Glutamate + 3 H2O + Orthophosphate (R10089, EC 4.3.3.6). Catalysed by pyridoxal 5'-phosphate synthase pdxS subunit: pdxS (NF865_01790); pyridoxal 5'-phosphate synthase pdxT subunit: pdxT (NF865_01795).
* 4-Methyl-5-(2-phosphooxyethyl)thiazole + 4-Amino-5-hydroxymethyl-2-methylpyrimidine diphosphate => Thiamin monophosphate. 4-Amino-5-hydroxymethyl-2-methylpyrimidine diphosphate + 4-Methyl-5-(2-phosphooxyethyl)thiazole <=> Diphosphate + Thiamin monophosphate (R03223, EC 2.5.1.3). Catalysed by thiamine-phosphate pyrophosphorylase: thiE.
* 5-(2-Hydroxyethyl)-4-methylthiazole => 4-Methyl-5-(2-phosphooxyethyl)thiazole. ATP + 5-(2-Hydroxyethyl)-4-methylthiazole <=> ADP + 4-Methyl-5-(2-phosphooxyethyl)thiazole (R04448, EC 2.7.1.50). Catalysed by hydroxyethylthiazole kinase: thiM (NF865_00385).
* Cob(I)alamin => Cobamide coenzyme. ATP + Cob(I)alamin <=> Triphosphate + Cobamide coenzyme (R01492, EC 2.5.1.17). Catalysed by cob(I)alamin adenosyltransferase: cobO.
* Octanoic acid => [Lipoyl-carrier protein E2]-N6-octanoyl-L-lysine. ATP + Octanoic acid + Lipoyl-carrier protein E2 <=> [Lipoyl-carrier protein E2]-N6-octanoyl-L-lysine + AMP + Diphosphate (R12429, EC 6.3.1.20). Catalysed by lipoate---protein ligase: NF865_08250.

Modules complete in this genome
* Adenine ribonucleotide biosynthesis, IMP => ADP,ATP (M00049)
* Pyrimidine ribonucleotide biosynthesis, UMP => UDP/UTP,CDP/CTP (M00052)
* Coenzyme A biosynthesis, archaea, 2-oxoisovalerate => 4-phosphopantoate => CoA (M00914)
* Pyridoxal phosphate biosynthesis, R5P + glyceraldehyde-3P + glutamine => pyridoxal-P (M00916)
